Fatty acid biosynthesis in Streptococcus agalactiae GB00651
Subsystem of AGORA2 Streptococcus agalactiae GB00651, a genome-scale metabolic model of Streptococcus agalactiae GB00651, version 2.01. It holds 3 reactions and 1 gene.

reaction | equation | compartment | EC | gene rule | PMID
HOPC4OR: 3-Hydroxy-OPC4-CoA :NAD+ Oxidoreductase | 3-Hydroxy-OPC4-CoA + NAD+ <=> 3-Oxo-OPC4-CoA + H+ + NADH | cytosol | - | SAG0335_RS116975 | -
HOPC6OR: 3-Hydroxy-OPC6-CoA:NAD+ Oxidoreductase | 3-Hydroxy-OPC6-CoA + NAD+ <=> 3-Oxo-OPC6-CoA + H+ + NADH | cytosol | - | SAG0335_RS116975 | -
HOPC8OR: 3-Hydroxy-OPC8-CoA:NAD+ Oxidoreductase | 3-Hydroxy-OPC8-CoA + NAD+ <=> 3-Oxo-OPC8-CoA + H+ + NADH | cytosol | - | SAG0335_RS116975 | -